One subsystem of Hyphomicrobium-nitrativorans (paromita98/RECONSTRUCTION-OF-GENOME-SCALE-METABOLIC-MODEL), a genome-scale metabolic model of Hyphomicrobium nitrativorans: 13 reactions and 3 genes.

1. S-adenosyl-L-methionine:3-hexaprenyl-4,5-dihydroxylate O-methyltransferase, EC 2.1.1.114
   S-Adenosyl-L-methionine + 3-Hexaprenyl-4,5-dihydroxybenzoate ⇌ H+ + S-Adenosyl-homocysteine + 3-Hexaprenyl-4-hydroxy-5-methoxybenzoate  (cytosol)
   Genes: NC_022997_1_684369_683614

2. S-adenosyl-L-methionine:2-nonaprenyl-3-methyl-5-hydroxy-6-methoxy-1,4-benzoquinone 3-O-methyltransferase, EC 2.1.1.64
   S-Adenosyl-L-methionine + 3-Demethylubiquinone-9 ⇌ S-Adenosyl-homocysteine + Ubiquinone-9  (cytosol)
   Genes: NC_022997_1_684333_683617

3. 5-demethylubiquinone-8 methyltransferase, EC 2.1.1.64
   S-Adenosyl-L-methionine + 2-Octaprenyl-3-methyl-5-hydroxy-6-methoxy-1,4-benzoquinol ⇌ H+ + S-Adenosyl-homocysteine + Ubiquinol-8  (cytosol)
   Genes: NC_022997_1_684333_683617

4. 3-demethylubiquinone-9 3-o-methyltransferase, EC 2.1.1.64
   S-Adenosyl-L-methionine + 2-Octaprenyl-3-methyl-5-hydroxy-6-methoxy-1,4-benzoquinone ⇌ H+ + S-Adenosyl-homocysteine + Ubiquinone-8  (cytosol)
   Genes: NC_022997_1_684333_683617

5. S-adenosyl-L-methionine:2-hexaprenyl-3-methyl-5-hydroxy-6-methoxy-1,4-benzoquinone 3-O-methyltransferase, EC 2.1.1.114
   S-Adenosyl-L-methionine + 2-Hexaprenyl-3-methyl-5-hydroxy-6-methoxy-1,4-benzoquinone ⇌ S-Adenosyl-homocysteine + Ubiquinone-6  (cytosol)
   Genes: NC_022997_1_684369_683614

6. S-adenosyl-L-methionine:3-Polyprenyl-4,5-dihydroxylate5-O-methyltransferase, EC 2.1.1.114
   S-Adenosyl-L-methionine + 3-Polyprenyl-4,5-dihydroxybenzoate ⇌ H+ + S-Adenosyl-homocysteine + 3-Polyprenyl-4-hydroxy-5-methoxybenzoate  (cytosol)
   Genes: NC_022997_1_684369_683614

7. R08781, EC 2.1.1.64
   S-Adenosyl-L-methionine + 2-Polyprenyl-3-methyl-5-hydroxy-6-methoxy-1,4-benzoquinone ⇌ H+ + S-Adenosyl-homocysteine + Q  (cytosol)
   Genes: NC_022997_1_684333_683617

8. rxn03391, EC 2.1.1.201
   S-Adenosyl-L-methionine + 2-Hexaprenyl-6-methoxy-1,4-benzoquinone → H+ + S-Adenosyl-homocysteine + 2-Hexaprenyl-3-methyl-6-methoxy-1,4-benzoquinone  (cytosol)
   Genes: NC_022997_1_1574483_1573734

9. rxn03397_c0, EC 2.1.1.201
   S-Adenosyl-L-methionine + 2-Octaprenyl-6-methoxy-1,4-benzoquinone → H+ + S-Adenosyl-homocysteine + 2-Octaprenyl-3-methyl-6-methoxy-1,4-benzoquinone  (cytosol)
   Genes: NC_022997_1_1574483_1573734

10. rxn03894, EC 2.5.1.39
   4-Hydroxybenzoate + all-trans-Hexaprenyl diphosphate → H+ + PPi + 3-Hexaprenyl-4-hydroxybenzoate  (cytosol)

11. solanesyl-diphosphate:4-hydroxybenzoate nonaprenyltransferase, EC 2.5.1.39
   4-Hydroxybenzoate + Solanesyl diphosphate → H+ + PPi + Nonaprenyl-4-hydroxybenzoate  (cytosol)

12. 2-Octaprenyl-6-methoxy-benzoquinol methylase, EC 2.1.1.201
   S-Adenosyl-L-methionine + 2-Octaprenyl-6-methoxy-1,4-benzoquinol → H+ + S-Adenosyl-homocysteine + 2-Octaprenyl3-methyl-6-methoxy- 1,4-benzoquinol  (cytosol)
   Genes: NC_022997_1_1574483_1573734

13. R08774, EC 2.1.1.201
   S-Adenosyl-L-methionine + 2-Polyprenyl-6-methoxy-1,4-benzoquinone → H+ + S-Adenosyl-homocysteine + 2-Polyprenyl-3-methyl-6-methoxy-1,4-benzoquinone  (cytosol)
   Genes: NC_022997_1_1574483_1573734

Subsystem: ubiquinol-7 biosynthesis (eukaryotic)